One subsystem of AGORA2 Salmonella enterica subsp enterica serovar Agona str 13 E 05, a genome-scale metabolic model of Salmonella enterica subsp enterica serovar Agona str 13 E 05, version 2.01: 4 reactions and 6 genes.

1. 3alpha,7alpha,24-trihydroxy-5beta-cholestanoyl-CoA oxidoreductase (NAD)
   25(S)-trihydroxycoprostanoyl-CoA + NAD+ <=> 3a,7a-Dihydroxy-5b-24-oxocholestanoyl-CoA + H+ + NADH  (cytosol)
   Genes: SA13_RS07705 or SA13_RS26045

2. cholesterol ester acylhydrolase
   H2O + cholesterol ester <=> R total 2 position + cholesterol + H+  (cytosol)
   Genes: WP_000210991.1

3. 11-Deoxycorticosterone ketol-isomerase
   11-deoxycorticosterone <=> 20-Hydroxy-3-oxopregn-4-en-21-al  (cytosol)
   Genes: SA13_RS11050 or WP_000724126.1

4. Steryl-Sulfatase, EC 3.1.6.2
   3beta-hydroxyandrost-5-en-17-one 3-sulfate(1-) + H2O => 3beta-hydroxyandrost-5-en-17-one + H+ + sulfate  (cytosol)
   Genes: SA13_RS12260

Genes: SA13_RS07705, SA13_RS26045, WP_000210991.1, SA13_RS11050, WP_000724126.1, SA13_RS12260

Subsystem: Steroid metabolism